AGORA2 Bacillus amyloliquefaciens TA208, a genome-scale metabolic model of Bacillus amyloliquefaciens TA208: subsystems with one or two reactions

1. Salicylate hydroxylase (EC 1.14.13.1)
   1-Hydroxy-2-naphthoate + 2 proton + Nicotinamide adenine dinucleotide - reduced + O2 => 1,2-Naphthalenediol + Carbon dioxide + Water + Nicotinamide adenine dinucleotide  (cytosol)
   Genes: BAMTA208_RS03315
2. salicylate,NADH:oxygen oxidoreductase (1-hydroxylating, decarboxylating), EC 1.14.13.1
   proton + Nicotinamide adenine dinucleotide - reduced + O2 + Salicylic acid, o-Hydroxybenzoic acid => Catechol + Carbon dioxide + Water + Nicotinamide adenine dinucleotide  (cytosol)
   Genes: BAMTA208_RS03315
Subsystem: Polycyclic aromatic hydrocarbon degradation

1. 4-oxalocrotonate tautomerase, EC 5.3.2.6
   2-Hydroxymuconate <=> 4-Oxalocrotonate  (cytosol)
   Genes: BAMTA208_RS18305
Subsystem: Benzoate degradation

1. 3-Hydroxypropionyl-CoA hydro-lyase
   3-hydroxypropanoyl-CoA(4-) <=> Water + acryloyl-CoA(4-)  (cytosol)
   Genes: BAMTA208_RS13475 or BAMTA208_RS04685 or BAMTA208_RS08295
Subsystem: Carbon fixation pathways in prokaryotes

1. 4-Nitrophenyl phosphate phosphohydrolase, EC 3.1.3.1, 3.1.3.2, 3.1.3.41
   4-nitrophenyl phosphate(2-) + Water => proton + hydrogenphosphate + 4-Hydroxynitrobenzene, p-Nitrophenol  (cytosol)
   Genes: BAMTA208_RS04475
2. Acylamide aminohydrolase, EC 3.5.1.4
   Benzamide + Water => benzoate + Ammonium  (cytosol)
   Genes: BAMTA208_RS10025
Subsystem: Aminobenzoate degradation

1. D-arabino-3-Hexulose 6-phosphate formaldehyde-lyase, EC 4.1.2.43
   formaldehyde + D-ribulose 5-phosphate(2-) <=> D-arabino-6-Phospho-hex-3-ulose  (cytosol)
   Genes: BAMTA208_RS01620
2. 6-phospho-3-hexuloisomerase, EC 5.3.1.27
   D-arabino-6-Phospho-hex-3-ulose <=> D-Fructose 6-phosphate  (cytosol)
   Genes: BAMTA208_RS01615
Subsystem: Methane metabolism

1. NG,NG-Dimethyl-L-arginine dimethylamidohydrolase, EC 3.5.3.18
   NG,NG-Dimethyl-L-arginine + Water <=> L-citrulline + Dimethylamine  (cytosol)
   Genes: BAMTA208_RS10255
2. Peptide-methionine thioredoxin-disulfide S-oxidoreductase
   Water + Peptide-L-methionine + Oxidized thioredoxin <=> Peptide-L-methionine (R)-S-oxide + Reduced thioredoxin  (cytosol)
   Genes: BAMTA208_RS06980
Subsystem: Others

1. Glucose-1-Phosphate Thymidylyltransferase, EC 2.7.7.24
   dTTP + D-Glucose 1-phosphate + proton => dTDP-glucose(2-) + Diphosphate  (cytosol)
   Genes: BAMTA208_RS18490
2. DTDPglucose 4, 6-Dehydratase, EC 4.2.1.46
   dTDP-glucose(2-) => dTDP-4-dehydro-6-deoxy-alpha-D-glucose(2-) + Water  (cytosol)
   Genes: BAMTA208_RS18485 or BAMTA208_RS16630
Subsystem: Nucleotide sugar metabolism

1. galactarate dehydratase, EC 4.2.1.42
   D-Galactarate => 5-Dehydro-4-deoxy-D-glucarate + Water  (cytosol)
   Genes: BAMTA208_RS20170
Subsystem: Ascorbate and aldarate metabolism

1. glutamyl-tRNA reductase, EC 1.2.1.70
   L-Glutamyl-tRNA(Glu) + proton + Nicotinamide adenine dinucleotide phosphate - reduced => L-Glutamate 1-semialdehyde + Nicotinamide adenine dinucleotide phosphate + tRNA (Glu)  (cytosol)
   Genes: BAMTA208_RS13290
2. Glutamyl-tRNA synthetase, EC 6.1.1.17
   ATP + L-glutamate + tRNA (Glu) => AMP + L-Glutamyl-tRNA(Glu) + Diphosphate  (cytosol)
   Genes: BAMTA208_RS00520
Subsystem: tRNA Charging

1. Carboxylic Acid Dissociation, EC 4.2.1.1
   Carbon dioxide + Water <=> proton + Bicarbonate  (cytosol)
   Genes: BAMTA208_RS14450 or BAMTA208_RS16980
Subsystem: Miscellaneous

1. Hydroxymethylglutaryl CoA synthase, EC 2.3.3.10
   Coenzyme A + proton + Hydroxymethylglutaryl-CoA <=> Acetoacetyl-CoA + Acetyl-CoA + Water  (cytosol)
   Genes: BAMTA208_RS08305
2. Isopentenyl-Diphosphate D-Isomerase, EC 5.3.3.2
   Isopentenyl diphosphate <=> Dimethylallyl diphosphate  (cytosol)
   Genes: BAMTA208_RS05530
Subsystem: Squalene and cholesterol synthesis

1. nitric oxide dioxygenase, EC 1.14.12.17
   Nicotinamide adenine dinucleotide - reduced + 2 Nitric oxide + 2 O2 => proton + Nicotinamide adenine dinucleotide + 2 Nitrate  (cytosol)
   Genes: BAMTA208_RS13975 or BAMTA208_RS14685
2. nitric oxide dioxygenase, EC 1.14.12.17
   Nicotinamide adenine dinucleotide phosphate - reduced + 2 Nitric oxide + 2 O2 => proton + Nicotinamide adenine dinucleotide phosphate + 2 Nitrate  (cytosol)
   Genes: BAMTA208_RS13975 or BAMTA208_RS14685
Subsystem: Nitrogen metabolism

1. Inorganic Diphosphatase, EC 3.6.1.1
   Water + Diphosphate => proton + 2 hydrogenphosphate  (cytosol)
   Genes: BAMTA208_RS19730
Subsystem: Oxidative phosphorylation

1. RE1944, EC 2.3.1.65
   ATP + Lipoate <=> lipoyl-AMP(1-) + Diphosphate  (cytosol)
   Genes: BAMTA208_RS04870
Subsystem: Lipoate metabolism

1. Isochorismate pyruvate-lyase (salicylate-forming), EC 4.1.99.-
   Isochorismate => Pyruvate + Salicylic acid, o-Hydroxybenzoic acid  (cytosol)
   Genes: BAMTA208_RS09865
Subsystem: Biosynthesis of siderophore group nonribosomal peptides

1. dTDP-4-dehydrorhamnose reductase, reversible, EC 1.1.1.133
   dTDP-4-dehydro-6-deoxy-L-mannose(2-) + proton + Nicotinamide adenine dinucleotide phosphate - reduced <=> dTDP-L-rhamnose + Nicotinamide adenine dinucleotide phosphate  (cytosol)
   Genes: BAMTA208_RS18475 or BAMTA208_RS18480
Subsystem: Lipopolysaccharide biosynthesis